One subsystem of AGORA2 Salmonella enterica subsp enterica serovar Newport str CVM 35188, a genome-scale metabolic model of Salmonella enterica subsp enterica serovar Newport str CVM 35188, version 2.01: 34 reactions and 40 genes.

- 2 isobutyryl-CoA(4-) + O2 -> 2 2-Methylprop-2-enoyl-CoA + 2 H2O in the cytosol. acyl-CoA dehydrogenase (Isobutiryl-CoA) (EC 1.3.8.1), encoded by SEEN188_RS40125. MetaNetX MNXR428.
- FAD + isobutyryl-CoA(4-) <-> 2-Methylprop-2-enoyl-CoA + FADH2 in the cytosol. 2-Methylpropanoyl-coa[c]:(acceptor) 2,3-oxidoreductase (EC 1.3.8.1, 1.3.8.7, 1.3.99.12), encoded by SEEN188_RS31250. MetaNetX MNXR81485.
- L-leucine <-> (3R)-beta-Leucine in the cytosol. (2S)-alpha-Leucine 2,3-aminomutase, encoded by SEEN188_RS42245 or WP_000367601.1.
- (R)-2,3-Dihydroxy-3-methylbutanoate -> 3-methyl-2-oxobutanoate + H2O in the cytosol. dihydroxy-acid dehydratase (2,3-dihydroxy-3-methylbutanoate) (EC 4.2.1.9), encoded by 789646.3.1187.peg or 789646.3.4275.peg. MetaNetX MNXR68691.
- 3-Carboxy-3-hydroxy-4-methylpentanoate + CoA + H+ <-> 3-methyl-2-oxobutanoate + Acetyl-CoA + H2O in the cytosol. 3-methyl-2-oxobutanoate synthase (EC 2.3.3.13, 4.1.3.12), encoded by 789646.3.1391.peg. MetaNetX MNXR3135.
- 2-Oxoglutarate + L-valine <-> 3-methyl-2-oxobutanoate + L-glutamate in the cytosol. Valine Transaminase (EC 2.6.1.42, 2.6.1.6), encoded by 789646.3.1188_18.peg. KEGG R01214; MetaNetX MNXR96230.
- Pyruvate + L-valine <-> 3-methyl-2-oxobutanoate + L-alanine in the cytosol. Valine-pyruvate aminotransferase, reversible (EC 2.6.1.66), encoded by 789646.3.4419.peg. MetaNetX MNXR5342.
- 2-Oxoglutarate + L-isoleucine <-> 3-methyl-2-oxopentanoate + L-glutamate in the cytosol. Isoleucine Transaminase (EC 2.6.1.42), encoded by 789646.3.1188_18.peg. Rhea 24804; KEGG R02199; MetaNetX MNXR96228.
- 3-methyl-2-oxopentanoate + CoA + NAD+ -> 2-methylbutanoyl-CoA(4-) + CO2 + NADH in the cytosol. 2-oxoisovalerate dehydrogenase (acylating; 3-methyl-2-oxopentanoate) (EC 1.2.1.25), no gene assigned. MetaNetX MNXR79602.
- 2-methylbutanoyl-CoA(4-) + FAD <-> 2-methylcrotonoyl-CoA(4-) + FADH2 in the cytosol. (S)-2-methylbutanoyl-coa[c]:acceptor 2,3-oxidoreductase (EC 1.3.8.1, 1.3.8.7, 1.3.99.12), encoded by SEEN188_RS31250. MetaNetX MNXR81481.
- 2 2-methylbutanoyl-CoA(4-) + O2 -> 2 2-methylcrotonoyl-CoA(4-) + 2 H2O in the cytosol. (S)-2-methylbutanoyl-CoA:oxygen 2,3-oxidoreductase (EC 1.3.8.1), encoded by SEEN188_RS40125. MetaNetX MNXR79601.
- 2-Oxoglutarate + L-leucine <-> 4-methyl-2-oxopentanoate + L-glutamate in the cytosol. Leucine Transaminase (EC 2.6.1.42, 2.6.1.6, 2.6.1.67), encoded by 789646.3.1188_18.peg. Rhea 18324; KEGG R01090; MetaNetX MNXR96229.
- 4-methyl-2-oxopentanoate + CoA + NAD+ <-> CO2 + Isovaleryl-CoA + NADH in the cytosol. 2-oxoisovalerate dehydrogenase (acylating; 4-methyl-2-oxopentaoate) (EC 1.2.1.25), no gene assigned. MetaNetX MNXR3955.
- 3-hydroxy-2-methylpropanoate + NAD+ -> 2-methyl-3-oxopropanoate + H+ + NADH in the cytosol. 3 hydroxyisobutyrate dehydrogenase (EC 1.1.1.31), encoded by SEEN188_RS41855 or SEEN188_RS29015. MetaNetX MNXR2960.
- D-erythro-3-Methylmalate + NAD+ -> 2-Oxobutanoate + CO2 + NADH in the cytosol. (2R,3S)-3-methylmalate:NAD+ oxidoreductase, encoded by 789646.3.1390.peg.
- 2-Oxobutanoate + Hydroxy ethyl Thiamin diphosphate <-> (S)-2-Aceto-2-hydroxybutanoate + Thiamine diphosphate in the cytosol. (S)-2-Aceto-2-hydroxybutanoate pyruvate-lyase (carboxylating) (EC 2.2.1.6), encoded by 789646.3.1189_7.peg or 789646.3.1190_6.peg or 789646.3.1393_6.peg or 789646.3.1394_7.peg or 789646.3.4058_7.peg or 789646.3.4059_6.peg. MetaNetX MNXR79679.
- (S)-2-Aceto-2-hydroxybutanoate <-> (R)-3-Hydroxy-3-methyl-2-oxopentanoate in the cytosol. (S)-2-Aceto-2-hydroxybutanoate isomerase (EC 1.1.1.86, 5.4.99.3), encoded by (SEEN188_RS29355 or WP_000024946.1) or (SEEN188_RS29355 or WP_000024946.1). MetaNetX MNXR76597.
- (R)-2,3-Dihydroxy-3-methylpentanoate + NADP+ <-> (R)-3-Hydroxy-3-methyl-2-oxopentanoate + H+ + NADPH in the cytosol. (R)-2,3-Dihydroxy-3-methylpentanoate:NADP+ oxidoreductase (EC 1.1.1.86), encoded by (WP_000024946.1 or SEEN188_RS29355) or (WP_000024946.1 or SEEN188_RS29355). MetaNetX MNXR83171.
- (S)-2-Aceto-2-hydroxybutanoate + H+ + NADPH <-> (R)-2,3-Dihydroxy-3-methylpentanoate + NADP+ in the cytosol. ketol-acid reductoisomerase (2-Acetolactate) (EC 1.1.1.86), encoded by 789646.3.1182.peg.
- (R)-2,3-Dihydroxy-3-methylpentanoate -> 3-methyl-2-oxopentanoate + H2O in the cytosol. Dihydroxy-acid dehydratase (2,3-dihydroxy-3-methylpentanoate) (EC 4.2.1.9), encoded by 789646.3.1187.peg or 789646.3.4275.peg. MetaNetX MNXR79704.
- H+ + Pyruvate + Thiamine diphosphate -> CO2 + Hydroxy ethyl Thiamin diphosphate in the cytosol. pyruvatethiamin diphosphate acetaldehydetransferase (EC 2.2.1.6), encoded by SEEN188_RS41765 or ((SEEN188_RS29390 or SEEN188_RS30385 or WP_001563086.1 or SEEN188_RS42975) and (SEEN188_RS42980 or SEEN188_RS29395 or SEEN188_RS30380)) or SEEN188_RS30565 or WP_000168439.1 or SEEN188_RS41765. MetaNetX MNXR73600.
- (S)-2-Acetolactate + Thiamine diphosphate <-> Hydroxy ethyl Thiamin diphosphate + Pyruvate in the cytosol. 2-Acetolactate pyruvate-lyase (carboxylating) (EC 2.2.1.6), encoded by 789646.3.1189_7.peg or 789646.3.1190_6.peg or 789646.3.1393_6.peg or 789646.3.1394_7.peg or 789646.3.4058_7.peg or 789646.3.4059_6.peg. MetaNetX MNXR70454.
- H+ + 2 Pyruvate -> (S)-2-Acetolactate + CO2 in the cytosol. acetolactate synthase (EC 2.2.1.6), encoded by WP_000168439.1. MetaNetX MNXR68259.
- (S)-2-Acetolactate <-> 2-Oxo-3-hydroxyisovalerate in the cytosol. (S)-2-Acetolactate isomerase (EC 5.4.99.3, 1.1.1.86), encoded by 789646.3.1182.peg. MetaNetX MNXR74397.
- (R)-2,3-Dihydroxy-3-methylbutanoate + NADP+ <-> 2-Oxo-3-hydroxyisovalerate + H+ + NADPH in the cytosol. ketol-acid reductoisomerase (2,3-dihydroxy-3-methylbutanoate) (EC 1.1.1.86), encoded by 789646.3.1182.peg. MetaNetX MNXR74267.
- (R)-2,3-Dihydroxy-3-methylbutanoate + NADP+ <-> (S)-2-Acetolactate + H+ + NADPH in the cytosol. ketol-acid reductoisomerase (2,3-dihydroxy-3-methylbutanoate) (EC 1.1.1.86), encoded by 789646.3.1182.peg. MetaNetX MNXR69294.
- S-Acetyldihydrolipoamide + Thiamine diphosphate -> Hydroxy ethyl Thiamin diphosphate + lipoamide in the cytosol. Lipoamide synthase (EC 1.2.4.1), encoded by SEEN188_RS30565. MetaNetX MNXR79609.
- 3-Carboxy-2-hydroxy-4-methylpentanoate + NAD+ <-> 3-Carboxy-4-methyl-2-oxopentanoate + H+ + NADH in the cytosol. 3-isopropylmalate dehydrogenase (EC 1.1.1.85), encoded by 789646.3.1390.peg. MetaNetX MNXR3132.
- 3-Carboxy-4-methyl-2-oxopentanoate + H+ -> 4-methyl-2-oxopentanoate + CO2 in the cytosol. 2-Oxo-4-methyl-3-carboxypentanoate decarboxylation (EC 1.1.1.85), no gene assigned. MetaNetX MNXR3962.
- 3-Carboxy-2-hydroxy-4-methylpentanoate <-> 2-Isopropylmaleate + H2O in the cytosol. 3-isopropylmalate dehydratase (EC 4.2.1.33), encoded by 789646.3.1388_16.peg or 789646.3.1389_15.peg or 789646.3.3445_16.peg or 789646.3.3446_15.peg. MetaNetX MNXR3134.
- 2-Isopropylmaleate + H2O <-> 3-Carboxy-3-hydroxy-4-methylpentanoate in the cytosol. 2-isopropylmalate hydratase (EC 4.2.1.33), encoded by 789646.3.1388_16.peg or 789646.3.1389_15.peg or 789646.3.3445_16.peg or 789646.3.3446_15.peg. MetaNetX MNXR3133.
- 2-methylacetoacetyl-CoA(4-) + CoA -> Acetyl-CoA + Propanoyl-CoA in the cytosol. 2-Methylacetyl-CoA thiolase (EC 2.3.1.16), encoded by WP_000438783.1 or SEEN188_RS29020 or SEEN188_RS41850 or WP_001248130.1. MetaNetX MNXR342.
- L-erythro-3-Methylmalyl-CoA <-> H2O + H+ + Mesaconyl-CoA in the cytosol. (2R,3S)-2-methylmalyl-CoA hydro-lyase (2-methylfumaryl-CoA-forming), encoded by SEEN188_RS29015 or SEEN188_RS41855.
- CoA + NAD+ + Propanal -> H+ + NADH + Propanoyl-CoA in the cytosol. methylmalonate-semialdehyde dehydrogenase (propanol) (EC 1.2.1.27), encoded by SEEN188_RS25200. MetaNetX MNXR3606.

Genes: WP_000024946.1, SEEN188_RS29355, SEEN188_RS31250, 789646.3.1391.peg, 789646.3.1189_7.peg, 789646.3.1190_6.peg, 789646.3.1393_6.peg, 789646.3.1394_7.peg, 789646.3.4058_7.peg, 789646.3.4059_6.peg, WP_000168439.1, SEEN188_RS41765, SEEN188_RS29390, SEEN188_RS30385, WP_001563086.1, SEEN188_RS42975, SEEN188_RS42980, SEEN188_RS29395, SEEN188_RS30380, SEEN188_RS30565, SEEN188_RS40125, 789646.3.1182.peg, SEEN188_RS42245, WP_000367601.1, 789646.3.1187.peg, 789646.3.4275.peg, SEEN188_RS41855, SEEN188_RS29015, 789646.3.1188_18.peg, 789646.3.1390.peg, 789646.3.1388_16.peg, 789646.3.1389_15.peg, 789646.3.3445_16.peg, 789646.3.3446_15.peg, WP_000438783.1, SEEN188_RS29020, SEEN188_RS41850, WP_001248130.1, SEEN188_RS25200, 789646.3.4419.peg

Subsystem: Valine, leucine, and isoleucine metabolism